One subsystem of AGORA2 Escherichia coli BCE032 MS 12, a genome-scale metabolic model of Escherichia coli BCE032 MS 12, version 2.01: 12 reactions and 6 genes.

reaction | equation | compartment | EC | gene rule | PMID
N-Acetyl-D-galactosaminyl-(N-acetylneuraminyl)-D-galactosyl-D-glucosylceramide Hydrolase | N-Acetyl-D-galactosaminyl-1,4-beta-N-acetylneuraminyl-2,3-alpha-D- galactosyl-1,4-beta-D-glucosylceramide + H2O ⇌ N-acetylneuraminate + GA2 | cytosol | - | WP_000871505.1 | -
(N-Acetylneuraminyl)-D-galactosyl-D-glucosylceramide hydrolase | beta-D-Galactosyl-1,4-beta-D-glucosylceramide + N-acetylneuraminate ⇌ alpha-N-acetylneuraminosyl-(2->3)-beta-D-galactosyl-(1->4)-beta-D-glucosylceramide(1-) + H2O | cytosol | - | WP_000871505.1 | -
beta-D-Galactosyl-1,4-beta-D-glucosylceramide galactohydrolase | beta-D-Galactosyl-1,4-beta-D-glucosylceramide + H2O ⇌ D-Galactose + D-glucosyl-N-acylsphingosine | cytosol | - | ECBCE032MS12_RS01885 | -
beta-D-Galactosyl-1,4-beta-D-glucosylceramide galactohydrolase | beta-D-Galactosyl-1,4-beta-D-glucosylceramide + H2O ⇌ beta D-Galactose + D-glucosyl-N-acylsphingosine | cytosol | - | ECBCE032MS12_RS01885 | -
Phosphatidate Phosphatase | ceramide 1-phosphate(2-) + H2O → N-acylsphingosine + phosphate | cytosol | 3.1.3.4 | WP_001299673.1 | -
Sphingomyelin Synthase (Homo Sapiens) | N-acylsphingosine + Phosphatidylcholine → diglyceride + sphingomyelin betaine | cytosol | - | WP_000461657.1 | -
Phosphatidate Phosphatase | H2O + sphingosine 1-phosphate(1-) → phosphate + sphingosine(1+) | cytosol | 3.1.3.4 | WP_001299673.1 | -
Sialidase, Cytosol (Neu2) | N-acetylneuraminosyl-D-galactosyl-N-acetyl-D-galactosaminyl-(N-acetylneuraminosyl)-D-galactosyl-D-glucosylceramide dianion + H2O → N-acetylneuraminate + ganglioside GM1 | cytosol | - | WP_000871505.1 | -
Serine C-Palmitoyltransferase | H+ + Palmitoyl-CoA (n-C16:0CoA) + L-serine → (2S)-1-hydroxy-3-oxooctadecan-2-aminium + CO2 + CoA | cytosol | 2.3.1.50 | WP_000184868.1 | -
3-Sn-Phosphatidate Phosphohydrolase Sphingolipid Metabolism | H2O + (2S,3R)-2-azaniumyl-3-hydroxyoctadecyl phosphate → phosphate + sphinganine(1+) | cytosol | 3.1.3.4 | WP_001299673.1 | -
S-Adenosyl-L-Methionine:Methylethanolamine Phosphate N-Methyltransferase | N-methylethanolaminium phosphate(1-) + S-Adenosyl-L-methionine ⇌ Phosphodimethylethanolamine + S-Adenosyl-L-homocysteine + 2 H+ | cytosol | 2.1.1.103 | WP_000139043.1 | -
S-Adenosyl-L-Methionine:Phosphodimethylethanolamine N-Methyltransferase | Phosphodimethylethanolamine + S-Adenosyl-L-methionine ⇌ S-Adenosyl-L-homocysteine + choline phosphate(1-) | cytosol | 2.1.1.103 | WP_000139043.1 | -

Genes: WP_000871505.1, ECBCE032MS12_RS01885, WP_001299673.1, WP_000184868.1, WP_000461657.1, WP_000139043.1

Subsystem: Sphingolipid metabolism